One subsystem of Bacillus_SEED_model (Waschina/gapseqEval), a genome-scale metabolic model of an organism or community that the file does not name: 3 reactions and 5 genes.
The model file names no subsystems; reactions are grouped by the subsystem or pathway that their identifiers have in BiGG, VMH, KEGG or MetaCyc, so a group may be only a fragment of its pathway.

- L-Glutamate + L-3-Cyanoalanine <=> H2O + gamma-Glutamyl-beta-cyanoalanine in the cytosol_0. (5-Glutamyl)-peptide:amino-acid 5-glutamyltransferase (EC 2.3.2.2), encoded by 6666666.524380.peg.1985 or 6666666.524380.peg.3868.
- Formamide <=> H2O + HCN in the cytosol_0. formamide hydro lyase cyanide forming (EC 2.7.1.59, 4.2.1.66, 5.1.3.8), encoded by 6666666.524380.peg.1327.
- (Z)-Phenylacetaldehyde oxime <=> H2O + Benzyl cyanide in the cytosol_0. (Z)-phenylacetaldehyde-oxime hydro-lyase (EC 4.99.1.7), encoded by 6666666.524380.peg.1894 or 6666666.524380.peg.488.

Subsystem: Cyanoamino acid metabolism